A KEGG organism pathway
Organism: Glaesserella parasuis KL0318 (Prokaryotes > Bacteria > other Gammaproteobacteria > Glaesserella) (part 2 of 2)
The steps and any description are KEGG's general ones. This genome's genes are matched to them by orthology.

## Further reactions
* Indoleglycerol phosphate <=> Indole. Indoleglycerol phosphate <=> Indole + D-Glyceraldehyde 3-phosphate (R02340, EC 4.2.1.20). Catalysed by tryptophan synthase alpha chain: JT17_06035; tryptophan synthase beta chain: JT17_06040.
* L-Methionine <=> S-Adenosyl-L-methionine. Orthophosphate + Diphosphate + S-Adenosyl-L-methionine <=> ATP + L-Methionine + H2O (R00177, EC 2.5.1.6). Catalysed by S-adenosylmethionine synthetase: JT17_01115.
* dTDP-glucose <=> dTDP-4-oxo-6-deoxy-D-glucose. dTDP-glucose <=> dTDP-4-oxo-6-deoxy-D-glucose + H2O (R06513, EC 4.2.1.46). Catalysed by dTDP-glucose 4,6-dehydratase: JT17_10620.
* L-Arogenate <=> L-Phenylalanine. L-Arogenate <=> L-Phenylalanine + H2O + CO2 (R00691, EC 4.2.1.51). Catalysed by chorismate mutase / prephenate dehydratase: pheA.
* trans,trans-Farnesyl diphosphate <=> di-trans,poly-cis-Undecaprenyl diphosphate. trans,trans-Farnesyl diphosphate + 8 Isopentenyl diphosphate <=> di-trans,poly-cis-Undecaprenyl diphosphate + 8 Diphosphate (R06447, EC 2.5.1.31). Catalysed by undecaprenyl diphosphate synthase: JT17_08845.
* trans,trans-Farnesyl diphosphate <=> all-trans-Octaprenyl diphosphate. trans,trans-Farnesyl diphosphate + 5 Isopentenyl diphosphate <=> all-trans-Octaprenyl diphosphate + 5 Diphosphate (R09248, EC 2.5.1.90). Catalysed by octaprenyl-diphosphate synthase: JT17_09410.
* Acyl-carrier protein + Malonyl-CoA <=> Malonyl-[acyl-carrier protein]. Malonyl-CoA + Acyl-carrier protein <=> CoA + Malonyl-[acyl-carrier protein] (R01626, EC 2.3.1.39). Catalysed by [acyl-carrier-protein] S-malonyltransferase: JT17_09400.
* Acetyl-CoA <=> Malonyl-CoA. ATP + Acetyl-CoA + HCO3- <=> ADP + Orthophosphate + Malonyl-CoA (R00742, EC 6.4.1.2). Catalysed by acetyl-CoA carboxylase, biotin carboxylase subunit: JT17_08735; acetyl-CoA carboxylase carboxyl transferase subunit alpha: JT17_04755; acetyl-CoA carboxylase carboxyl transferase subunit beta: JT17_01590; acetyl-CoA carboxylase biotin carboxyl carrier protein: JT17_08730.
* Propanoyl-CoA + Acetyl-CoA <=> 2-Methylacetoacetyl-CoA. Propanoyl-CoA + Acetyl-CoA <=> CoA + 2-Methylacetoacetyl-CoA (R00927, EC 2.3.1.16). Catalysed by acetyl-CoA acyltransferase: JT17_00055.
* Malonyl-CoA <=> Dodecanoyl-[acyl-carrier protein]. Malonyl-CoA + Acetyl-CoA <=> Dodecanoyl-[acyl-carrier protein] (R11671). Catalysed by 3-oxoacyl-[acyl-carrier protein] reductase: fabG (JT17_09395); enoyl-[acyl-carrier protein] reductase I: JT17_01045; [acyl-carrier-protein] S-malonyltransferase: JT17_09400.
* L-Aspartate <=> Oxaloacetate. L-Aspartate + 2-Oxoglutarate <=> Oxaloacetate + L-Glutamate (R00355, EC 2.6.1.1). Catalysed by aspartate aminotransferase: JT17_01575.
* Oxaloacetate <=> Phosphoenolpyruvate. ATP + Oxaloacetate <=> ADP + Phosphoenolpyruvate + CO2 (R00341, EC 4.1.1.49). Catalysed by phosphoenolpyruvate carboxykinase (ATP): JT17_11405.
* Pyruvate <=> Phosphoenolpyruvate. ATP + Pyruvate <=> ADP + Phosphoenolpyruvate (R00200, EC 2.7.1.40). Catalysed by pyruvate kinase: JT17_04245.
* Pyruvate <=> Acetyl-CoA. Pyruvate + CoA + NAD+ <=> Acetyl-CoA + CO2 + NADH + H+ (R00209, EC 1.2.1.104). Catalysed by pyruvate dehydrogenase E1 component: aceE (JT17_01155); dihydrolipoyl dehydrogenase: JT17_01165; pyruvate dehydrogenase E2 component (dihydrolipoyllysine-residue acetyltransferase): aceF (JT17_01160).
* 4-Coumarate <=> 4-Hydroxystyrene. 4-Coumarate <=> 4-Hydroxystyrene + CO2 (R02952, EC 4.1.1.102). Catalysed by flavin prenyltransferase: JT17_02020.
* L-Tyrosine <=> 3-(4-Hydroxyphenyl)pyruvate. L-Tyrosine + 2-Oxoglutarate <=> 3-(4-Hydroxyphenyl)pyruvate + L-Glutamate (R00734, EC 2.6.1.1, 2.6.1.9). Catalysed by aspartate aminotransferase: JT17_01575; histidinol-phosphate aminotransferase: JT17_01840.
* Dimethylallyl diphosphate <=> tRNA containing 6-isopentenyladenosine. Dimethylallyl diphosphate + tRNA adenine <=> Diphosphate + tRNA containing 6-isopentenyladenosine (R01122, EC 2.5.1.75). Catalysed by tRNA dimethylallyltransferase: JT17_09150.
* Dimethylallyl diphosphate <=> 1-Hydroxy-2-methyl-2-butenyl 4-diphosphate. Dimethylallyl diphosphate + 2 Oxidized ferredoxin + H2O <=> 1-Hydroxy-2-methyl-2-butenyl 4-diphosphate + 2 Reduced ferredoxin + 2 H+ (R08210, EC 1.17.7.4). Catalysed by 4-hydroxy-3-methylbut-2-en-1-yl diphosphate reductase: ispH.
* L-Valine <=> 3-Methyl-2-oxobutanoic acid. L-Valine + Pyruvate <=> 3-Methyl-2-oxobutanoic acid + L-Alanine (R01215, EC 2.6.1.66). Catalysed by alanine-synthesizing transaminase: JT17_08875.
* 2-Oxoglutarate <=> Succinyl-CoA. 2-Oxoglutarate + CoA + NAD+ <=> Succinyl-CoA + CO2 + NADH + H+ (R08549, EC 1.2.1.105). Catalysed by 2-oxoglutarate dehydrogenase E1 component: JT17_00165; dihydrolipoyl dehydrogenase: JT17_01165; 2-oxoglutarate dehydrogenase E2 component (dihydrolipoamide succinyltransferase): JT17_00160.
* L-Glutamate <=> 2-Oxoglutarate. 2 L-Glutamate + NADP+ <=> L-Glutamine + 2-Oxoglutarate + NADPH + H+ (R00114, EC 1.4.1.13). Catalysed by glutamate synthase (NADPH) large chain: gltB (JT17_04665); glutamate synthase (NADPH) small chain: JT17_04670.
* L-Glutamate <=> L-Glutamyl 5-phosphate. ATP + L-Glutamate <=> ADP + L-Glutamyl 5-phosphate (R00239, EC 2.7.2.11). Catalysed by glutamate 5-kinase: JT17_00025.
* L-Glutamate + L-Aspartate 4-semialdehyde <=> 2-Oxoglutarate + L-2,4-Diaminobutanoate (R06977, EC 2.6.1.76). Catalysed by diaminobutyrate-2-oxoglutarate transaminase: JT17_08695.
* Links L-2,4-Diaminobutanoate and 1,3-Diaminopropane. L-2,4-Diaminobutanoate <=> 1,3-Diaminopropane + CO2 (R07650, EC 4.1.1.86). Catalysed by L-2,4-diaminobutyrate decarboxylase: JT17_08690.
* Uroporphyrinogen I <=> Coproporphyrinogen I. Uroporphyrinogen I <=> Coproporphyrinogen I + 4 CO2 (R04972, EC 4.1.1.37). Catalysed by uroporphyrinogen decarboxylase: hemE.
* Heme <=> Biliverdin-IX-delta. Heme + 3 Reduced acceptor + 3 Oxygen <=> Biliverdin-IX-delta + CO + Fe2+ + 3 Acceptor + 3 H2O (R11816, EC 1.14.99.58). Catalysed by heme oxygenase (biliverdin-IX-beta and delta-forming): JT17_09600.
* 3-Phospho-D-glycerate <=> 3-Phospho-D-glyceroyl phosphate. ATP + 3-Phospho-D-glycerate <=> ADP + 3-Phospho-D-glyceroyl phosphate (R01512, EC 2.7.2.3). Catalysed by phosphoglycerate kinase: JT17_04530.
* 3-Phospho-D-glycerate <=> 3-Phosphonooxypyruvate. 3-Phospho-D-glycerate + NAD+ <=> 3-Phosphonooxypyruvate + NADH + H+ (R01513, EC 1.1.1.95). Catalysed by D-3-phosphoglycerate dehydrogenase / 2-oxoglutarate reductase: JT17_09535.
* L-Serine <=> Pyruvate. L-Serine <=> Pyruvate + Ammonia (R00220, EC 4.3.1.17, 4.3.1.19). Catalysed by L-serine dehydratase: JT17_03150; threonine dehydratase: JT17_09550.
* L-Serine <=> O-Phospho-L-serine. O-Phospho-L-serine + H2O <=> L-Serine + Orthophosphate (R00582, EC 3.1.3.3). Catalysed by phosphoserine phosphatase: JT17_09780.
* O-Phospho-L-serine <=> 3-Phosphonooxypyruvate. O-Phospho-L-serine + 2-Oxoglutarate <=> 3-Phosphonooxypyruvate + L-Glutamate (R04173, EC 2.6.1.52). Catalysed by phosphoserine aminotransferase: JT17_01865.
* L-Cystathionine <=> L-Homocysteine. L-Cystathionine + H2O <=> L-Homocysteine + Ammonia + Pyruvate (R01286, EC 4.4.1.13). Catalysed by cysteine-S-conjugate beta-lyase: JT17_03445.
* 2-(2'-Methylthio)ethylmalic acid <=> 3-(2'-Methylthio)ethylmalic acid (R08620, EC 4.2.1.170). Catalysed by 3-isopropylmalate/(R)-2-methylmalate dehydratase large subunit: JT17_01910.
* 2-Oxo-5-methylthiopentanoic acid <=> Homomethionine. 2-Oxo-5-methylthiopentanoic acid + L-Amino acid <=> Homomethionine + 2-Oxo acid (R08622, EC 2.6.1.-). Catalysed by branched-chain amino acid aminotransferase: JT17_04630.
* L-Homocysteine <=> L-Methionine. 5-Methyltetrahydropteroyltri-L-glutamate + L-Homocysteine <=> Tetrahydropteroyltri-L-glutamate + L-Methionine (R04405, EC 2.1.1.14). Catalysed by 5-methyltetrahydropteroyltriglutamate--homocysteine methyltransferase: JT17_05290.
* 2-Phospho-D-glycerate <=> Phosphoenolpyruvate. 2-Phospho-D-glycerate <=> Phosphoenolpyruvate + H2O (R00658, EC 4.2.1.11). Catalysed by enolase 1/2/3: eno (JT17_03965).
* 2-Phospho-D-glycerate <=> 3-Phospho-D-glycerate (R01518, EC 5.4.2.11). Catalysed by 2,3-bisphosphoglycerate-dependent phosphoglycerate mutase: gpmA (JT17_10585).
* Ammonia <=> L-Glutamine. L-Glutamine + H2O <=> L-Glutamate + Ammonia (R00256, EC 6.3.5.5). Catalysed by carbamoyl-phosphate synthase large subunit: carB; carbamoyl-phosphate synthase small subunit: JT17_05435.
* L-Proline <=> (S)-1-Pyrroline-5-carboxylate. L-Proline + NAD+ <=> (S)-1-Pyrroline-5-carboxylate + NADH + H+ (R01248, EC 1.5.1.2). Catalysed by pyrroline-5-carboxylate reductase: JT17_11000.
* L-Proline <=> (S)-1-Pyrroline-5-carboxylate. L-Proline + NADP+ <=> (S)-1-Pyrroline-5-carboxylate + NADPH + H+ (R01251, EC 1.5.1.2). Catalysed by pyrroline-5-carboxylate reductase: JT17_11000.
* L-Proline <=> (S)-1-Pyrroline-5-carboxylate. L-Proline + Quinone <=> (S)-1-Pyrroline-5-carboxylate + Hydroquinone (R01253, EC 1.5.5.2). Catalysed by RHH-type transcriptional regulator, proline utilization regulon repressor / proline dehydrogenase / delta 1-pyrroline-5-carboxylate dehydrogenase: JT17_05355.
* ATP + Glycerol <=> ADP + sn-Glycerol 3-phosphate (R00847, EC 2.7.1.30). Catalysed by glycerol kinase: glpK (JT17_09605).
* CDP-diacylglycerol <=> Phosphatidylserine. CDP-diacylglycerol + L-Serine <=> CMP + Phosphatidylserine (R01800, EC 2.7.8.8). Catalysed by CDP-diacylglycerol---serine O-phosphatidyltransferase: pssA (JT17_10315).
* Phosphatidylserine <=> Phosphatidylethanolamine. Phosphatidylserine <=> Phosphatidylethanolamine + CO2 (R02055, EC 4.1.1.65). Catalysed by phosphatidylserine decarboxylase: JT17_09130.
* Phosphatidate <=> CDP-diacylglycerol. CTP + Phosphatidate <=> Diphosphate + CDP-diacylglycerol (R01799, EC 2.7.7.41). Catalysed by phosphatidate cytidylyltransferase: JT17_08840.
* Phosphatidate <=> 1-Acyl-sn-glycerol 3-phosphate. Phosphatidate + CoA <=> 1-Acyl-sn-glycerol 3-phosphate + Acyl-CoA (R02241, EC 2.3.1.51). Catalysed by 1-acyl-sn-glycerol-3-phosphate acyltransferase: JT17_04765.
* 1,2-Diacyl-sn-glycerol <=> Phosphatidate. ATP + 1,2-Diacyl-sn-glycerol <=> ADP + Phosphatidate (R02240, EC 2.7.1.107). Catalysed by diacylglycerol kinase (ATP): JT17_01225.
* ADP <=> ATP. ATP + NDP <=> ADP + Nucleoside triphosphate (R00331, EC 2.7.4.6). Catalysed by nucleoside-diphosphate kinase: JT17_02845.
* L-Glutamate 5-semialdehyde <=> L-Glutamyl 5-phosphate. L-Glutamate 5-semialdehyde + Orthophosphate + NADP+ <=> L-Glutamyl 5-phosphate + NADPH + H+ (R03313, EC 1.2.1.41). Catalysed by glutamate-5-semialdehyde dehydrogenase: JT17_05155.
* sn-Glycerol 3-phosphate <=> Glycerone phosphate. sn-Glycerol 3-phosphate + NAD+ <=> Glycerone phosphate + NADH + H+ (R00842, EC 1.1.1.94). Catalysed by glycerol-3-phosphate dehydrogenase (NAD(P)+): JT17_07105.
* sn-Glycerol 3-phosphate <=> Glycerone phosphate. sn-Glycerol 3-phosphate + NADP+ <=> Glycerone phosphate + NADPH + H+ (R00844, EC 1.1.1.94). Catalysed by glycerol-3-phosphate dehydrogenase (NAD(P)+): JT17_07105.
* sn-Glycerol 3-phosphate <=> Glycerone phosphate. sn-Glycerol 3-phosphate + FAD <=> Glycerone phosphate + FADH2 (R00848, EC 1.1.5.3). Catalysed by glycerol-3-phosphate dehydrogenase: JT17_08595; glycerol-3-phosphate dehydrogenase subunit B: JT17_08600; glycerol-3-phosphate dehydrogenase subunit C: glpC (JT17_08605).
* sn-Glycerol 3-phosphate <=> 1-Acyl-sn-glycerol 3-phosphate. sn-Glycerol 3-phosphate + Acyl-CoA <=> 1-Acyl-sn-glycerol 3-phosphate + CoA (R00851, EC 2.3.1.15). Catalysed by glycerol-3-phosphate O-acyltransferase: JT17_03535.
* sn-Glycerol 3-phosphate <=> 1-Acyl-sn-glycerol 3-phosphate. Acyl phosphate + sn-Glycerol 3-phosphate <=> 1-Acyl-sn-glycerol 3-phosphate + Orthophosphate (R12241, EC 2.3.1.275). Catalysed by acyl phosphate:glycerol-3-phosphate acyltransferase: JT17_07130.
* D-Ribulose 5-phosphate <=> D-Xylulose 5-phosphate (R01529, EC 5.1.3.1). Catalysed by ribulose-phosphate 3-epimerase: JT17_07845.
* 2-Polyprenyl-6-methoxyphenol <=> 2-Polyprenyl-6-methoxy-1,4-benzoquinone. 2-Polyprenyl-6-methoxyphenol + Oxygen <=> 2-Polyprenyl-6-methoxy-1,4-benzoquinone + H2O (R08773, EC 1.14.13.-). Catalysed by 2-octaprenyl-6-methoxyphenol hydroxylase: JT17_00120.
* 2-Polyprenyl-6-methoxy-1,4-benzoquinone <=> 2-Polyprenyl-3-methyl-6-methoxy-1,4-benzoquinone. 2-Polyprenyl-6-methoxy-1,4-benzoquinone + S-Adenosyl-L-methionine <=> 2-Polyprenyl-3-methyl-6-methoxy-1,4-benzoquinone + S-Adenosyl-L-homocysteine (R08774). Catalysed by demethylmenaquinone methyltransferase / 2-methoxy-6-polyprenyl-1,4-benzoquinol methylase: ubiE.
* 2-Polyprenyl-3-methyl-6-methoxy-1,4-benzoquinone <=> 2-Polyprenyl-3-methyl-5-hydroxy-6-methoxy-1,4-benzoquinone. 2-Polyprenyl-3-methyl-6-methoxy-1,4-benzoquinone + Reduced acceptor + Oxygen <=> 2-Polyprenyl-3-methyl-5-hydroxy-6-methoxy-1,4-benzoquinone + Acceptor + H2O (R08775, EC 1.14.13.-). Catalysed by 3-demethoxyubiquinol 3-hydroxylase: ubiF.
* D-Fructose 6-phosphate <=> D-Fructose 1,6-bisphosphate. ATP + D-Fructose 6-phosphate <=> ADP + D-Fructose 1,6-bisphosphate (R00756, EC 2.7.1.11). Catalysed by 6-phosphofructokinase 1: JT17_04215.
* D-Fructose 1,6-bisphosphate <=> Glycerone phosphate + D-Glyceraldehyde 3-phosphate (R01068, EC 4.1.2.13). Catalysed by fructose-bisphosphate aldolase, class II: JT17_04520.
* D-Glyceraldehyde 3-phosphate <=> Glycerone phosphate (R01015, EC 5.3.1.1). Catalysed by triosephosphate isomerase (TIM): JT17_08115.
* D-Glyceraldehyde 3-phosphate <=> 3-Phospho-D-glyceroyl phosphate. D-Glyceraldehyde 3-phosphate + Orthophosphate + NAD+ <=> 3-Phospho-D-glyceroyl phosphate + NADH + H+ (R01061, EC 1.2.1.12). Catalysed by glyceraldehyde 3-phosphate dehydrogenase (phosphorylating): JT17_03630.
* D-Glyceraldehyde 3-phosphate + D-Fructose 6-phosphate <=> D-Erythrose 4-phosphate + D-Xylulose 5-phosphate. D-Fructose 6-phosphate + D-Glyceraldehyde 3-phosphate <=> D-Erythrose 4-phosphate + D-Xylulose 5-phosphate (R01067, EC 2.2.1.1). Catalysed by transketolase: JT17_10605.
* D-Glyceraldehyde 3-phosphate + Sedoheptulose 7-phosphate <=> D-Xylulose 5-phosphate + D-Ribose 5-phosphate. Sedoheptulose 7-phosphate + D-Glyceraldehyde 3-phosphate <=> D-Ribose 5-phosphate + D-Xylulose 5-phosphate (R01641, EC 2.2.1.1). Catalysed by transketolase: JT17_10605.
* D-Ribose 5-phosphate <=> 5-Phospho-alpha-D-ribose 1-diphosphate. ATP + D-Ribose 5-phosphate <=> AMP + 5-Phospho-alpha-D-ribose 1-diphosphate (R01049, EC 2.7.6.1). Catalysed by ribose-phosphate pyrophosphokinase: JT17_04990.
* D-Ribose 5-phosphate <=> D-Ribulose 5-phosphate (R01056, EC 5.3.1.6). Catalysed by ribose 5-phosphate isomerase A: JT17_09540.
* D-Glyceraldehyde 3-phosphate + Sedoheptulose 7-phosphate <=> D-Erythrose 4-phosphate + D-Fructose 6-phosphate. Sedoheptulose 7-phosphate + D-Glyceraldehyde 3-phosphate <=> D-Erythrose 4-phosphate + D-Fructose 6-phosphate (R08575, EC 2.2.1.2). Catalysed by transaldolase: JT17_09500.
* D-Fructose 6-phosphate <=> D-Fructose 1,6-bisphosphate. D-Fructose 1,6-bisphosphate + H2O <=> D-Fructose 6-phosphate + Orthophosphate (R00762, EC 3.1.3.11). Catalysed by fructose-1,6-bisphosphatase II: JT17_02250; fructose-1,6-bisphosphatase I: JT17_09095.
* 2-Oxoadipate <=> Glutaryl-CoA. 2-Oxoadipate + CoA + NAD+ <=> Glutaryl-CoA + CO2 + NADH + H+ (R01933, EC 1.2.1.-). Catalysed by dihydrolipoyl dehydrogenase: JT17_01165; 2-oxoglutarate dehydrogenase E2 component (dihydrolipoamide succinyltransferase): JT17_00160.
* Indole <=> L-Tryptophan. L-Serine + Indole <=> L-Tryptophan + H2O (R00674, EC 4.2.1.20). Catalysed by tryptophan synthase alpha chain: JT17_06035; tryptophan synthase beta chain: JT17_06040.
* Prephenate <=> 3-(4-Hydroxyphenyl)pyruvate. Prephenate + NAD+ <=> 3-(4-Hydroxyphenyl)pyruvate + CO2 + NADH + H+ (R01728, EC 1.3.1.12). Catalysed by chorismate mutase / prephenate dehydrogenase: JT17_08795.
* Isocitrate <=> Oxalosuccinate. Isocitrate + NADP+ <=> Oxalosuccinate + NADPH + H+ (R01899, EC 1.1.1.42). Catalysed by isocitrate dehydrogenase: JT17_03755.
* Oxalosuccinate <=> 2-Oxoglutarate. Oxalosuccinate <=> 2-Oxoglutarate + CO2 (R00268, EC 1.1.1.42). Catalysed by isocitrate dehydrogenase: JT17_03755.
* (S)-Malate <=> Fumarate. (S)-Malate <=> Fumarate + H2O (R01082, EC 4.2.1.2). Catalysed by fumarate hydratase, class II: fumC (JT17_06880).
* alpha-D-Glucose 6-phosphate <=> beta-D-Glucose 6-phosphate (R02739, EC 5.1.3.15, 5.3.1.9). Catalysed by glucose-6-phosphate 1-epimerase: JT17_11040; glucose-6-phosphate isomerase: JT17_08975.
* beta-D-Glucose 6-phosphate <=> D-Glucono-1,5-lactone 6-phosphate. beta-D-Glucose 6-phosphate + NADP+ <=> D-Glucono-1,5-lactone 6-phosphate + NADPH + H+ (R02736, EC 1.1.1.363, 1.1.1.49). Catalysed by glucose-6-phosphate 1-dehydrogenase: JT17_10875.
* D-Glucono-1,5-lactone 6-phosphate <=> 6-Phospho-D-gluconate. D-Glucono-1,5-lactone 6-phosphate + H2O <=> 6-Phospho-D-gluconate (R02035, EC 3.1.1.31). Catalysed by 6-phosphogluconolactonase: JT17_10880.
* 6-Phospho-D-gluconate <=> D-Ribulose 5-phosphate. 6-Phospho-D-gluconate + NADP+ <=> D-Ribulose 5-phosphate + CO2 + NADPH + H+ (R01528, EC 1.1.1.44). Catalysed by 6-phosphogluconate dehydrogenase: JT17_10900.
* 6-Phospho-D-gluconate <=> D-Ribulose 5-phosphate. 6-Phospho-D-gluconate + NAD+ <=> D-Ribulose 5-phosphate + CO2 + NADH + H+ (R10221, EC 1.1.1.343). Catalysed by 6-phosphogluconate dehydrogenase: JT17_10900.
* beta-D-Glucose 6-phosphate <=> D-Glucono-1,5-lactone 6-phosphate. beta-D-Glucose 6-phosphate + NAD+ <=> D-Glucono-1,5-lactone 6-phosphate + NADH + H+ (R10907, EC 1.1.1.363). Catalysed by glucose-6-phosphate 1-dehydrogenase: JT17_10875.
* alpha-D-Glucose 6-phosphate <=> beta-D-Fructose 6-phosphate (R02740, EC 5.3.1.9). Catalysed by glucose-6-phosphate isomerase: JT17_08975.
* alpha-D-Glucose 6-phosphate <=> D-Fructose 6-phosphate (R13199, EC 5.3.1.9). Catalysed by glucose-6-phosphate isomerase: JT17_08975.
* D-Glucose 6-phosphate <=> D-Fructose 6-phosphate (R00771, EC 5.3.1.9). Catalysed by glucose-6-phosphate isomerase: JT17_08975.
* 1D-myo-Inositol 3-phosphate <=> myo-Inositol. 1D-myo-Inositol 3-phosphate + H2O <=> myo-Inositol + Orthophosphate (R01187, EC 3.1.3.25). Catalysed by myo-inositol-1(or 4)-monophosphatase: JT17_03065.
* myo-Inositol <=> 2,4,6/3,5-Pentahydroxycyclohexanone. myo-Inositol + NAD+ <=> 2,4,6/3,5-Pentahydroxycyclohexanone + NADH + H+ (R01183, EC 1.1.1.18). Catalysed by myo-inositol 2-dehydrogenase / D-chiro-inositol 1-dehydrogenase: JT17_07240.
* Starch <=> D-Glucose 1-phosphate. Starch + Orthophosphate <=> Amylose + D-Glucose 1-phosphate (R02111, EC 2.4.1.1). Catalysed by glycogen phosphorylase: JT17_00175; 4-alpha-glucanotransferase: JT17_02415.
* L-Homoserine <=> O-Succinyl-L-homoserine. Succinyl-CoA + L-Homoserine <=> CoA + O-Succinyl-L-homoserine (R01777, EC 2.3.1.46). Catalysed by homoserine O-acetyltransferase/O-succinyltransferase: JT17_02935.
* O-Succinyl-L-homoserine <=> Succinate + L-Cystathionine. O-Succinyl-L-homoserine + L-Cysteine <=> L-Cystathionine + Succinate (R03260, EC 2.5.1.48). Catalysed by cystathionine gamma-synthase: JT17_03770.
* Succinate <=> Succinyl-CoA. ATP + Succinate + CoA <=> ADP + Orthophosphate + Succinyl-CoA (R00405, EC 6.2.1.5). Catalysed by succinyl-CoA synthetase alpha subunit: JT17_00150; succinyl-CoA synthetase beta subunit: sucC (JT17_00155).
* Succinate <=> Fumarate. Quinone + Succinate <=> Hydroquinone + Fumarate (R02164, EC 1.3.5.1). Catalysed by succinate dehydrogenase flavoprotein subunit: JT17_03605; succinate dehydrogenase iron-sulfur subunit: JT17_03600; succinate dehydrogenase subunit C: JT17_03595; succinate dehydrogenase subunit D: JT17_03590.
* L-Threonine <=> 2-Oxobutanoate. L-Threonine <=> 2-Oxobutanoate + Ammonia (R00996, EC 4.3.1.19). Catalysed by threonine dehydratase: JT17_09550.
* Fe-coproporphyrin III <=> Coproporphyrin III. Fe-coproporphyrin III + 2 H+ <=> Coproporphyrin III + Fe2+ (R11329, EC 4.99.1.9). Catalysed by protoporphyrin/coproporphyrin ferrochelatase: hemH.
* Aminofructose 6-phosphate <=> Iminoerythrose 4-phosphate. Aminofructose 6-phosphate + D-Ribose 5-phosphate <=> Iminoerythrose 4-phosphate + Sedoheptulose 7-phosphate (R06590, EC 2.2.1.1). Catalysed by transketolase: JT17_10605.
* AMP <=> ADP. ATP + AMP <=> 2 ADP (R00127, EC 2.7.4.3). Catalysed by adenylate kinase: JT17_03740.
* IMP <=> 1-(5'-Phosphoribosyl)-5-formamido-4-imidazolecarboxamide. IMP + H2O <=> 1-(5'-Phosphoribosyl)-5-formamido-4-imidazolecarboxamide (R01127, EC 3.5.4.10). Catalysed by phosphoribosylaminoimidazolecarboxamide formyltransferase / IMP cyclohydrolase: purH (JT17_03450).
* IMP <=> Xanthosine 5'-phosphate. IMP + NAD+ + H2O <=> Xanthosine 5'-phosphate + NADH + H+ (R01130, EC 1.1.1.205). Catalysed by IMP dehydrogenase: JT17_02135.
* Xanthosine 5'-phosphate <=> Xanthine. Xanthosine 5'-phosphate + Diphosphate <=> Xanthine + 5-Phospho-alpha-D-ribose 1-diphosphate (R02142, EC 2.4.2.22, 2.4.2.8). Catalysed by hypoxanthine phosphoribosyltransferase: JT17_01785; xanthine phosphoribosyltransferase: JT17_06145.
* Xanthosine 5'-phosphate <=> Xanthosine. Xanthosine 5'-phosphate + H2O <=> Xanthosine + Orthophosphate (R02719, EC 3.1.3.5). Catalysed by 5'/3'-nucleotidase: surE (JT17_08105); 5'-nucleotidase / UDP-sugar diphosphatase: ushA (JT17_01230).
* Xanthosine <=> Xanthine. Xanthosine + Orthophosphate <=> Xanthine + alpha-D-Ribose 1-phosphate (R02297, EC 2.4.2.1). Catalysed by purine-nucleoside phosphorylase: deoD (JT17_09205).
* L-Asparagine <=> L-Aspartate. ATP + L-Aspartate + Ammonia <=> AMP + Diphosphate + L-Asparagine (R00483, EC 6.3.1.1). Catalysed by aspartate--ammonia ligase: JT17_05875.
* L-Asparagine <=> L-Aspartate. L-Asparagine + H2O <=> L-Aspartate + Ammonia (R00485, EC 3.5.1.1). Catalysed by L-asparaginase: JT17_01140.
* N-Acetylornithine <=> L-Ornithine. N-Acetylornithine + H2O <=> Acetate + L-Ornithine (R00669, EC 3.5.1.16). Catalysed by acetylornithine deacetylase: JT17_01365.
* 5-Phosphoribosylamine <=> 5-Phospho-alpha-D-ribose 1-diphosphate. 5-Phosphoribosylamine + Diphosphate + L-Glutamate <=> L-Glutamine + 5-Phospho-alpha-D-ribose 1-diphosphate + H2O (R01072, EC 2.4.2.14). Catalysed by amidophosphoribosyltransferase: JT17_11505.
* L-Leucine <=> 4-Methyl-2-oxopentanoate. L-Leucine + 2-Oxoglutarate <=> 4-Methyl-2-oxopentanoate + L-Glutamate (R01090, EC 2.6.1.42). Catalysed by branched-chain amino acid aminotransferase: JT17_04630.
* alpha-D-Glucose <=> beta-D-Glucose (R01602, EC 5.1.3.3). Catalysed by aldose 1-epimerase: JT17_06455.
* (S)-3-Hydroxybutanoyl-CoA <=> Acetoacetyl-CoA. (S)-3-Hydroxybutanoyl-CoA + NAD+ <=> Acetoacetyl-CoA + NADH + H+ (R01975, EC 1.1.1.35). Catalysed by 3-hydroxyacyl-CoA dehydrogenase / enoyl-CoA hydratase / 3-hydroxybutyryl-CoA epimerase: JT17_00060.
* (S)-3-Hydroxybutanoyl-CoA <=> Crotonoyl-CoA. (S)-3-Hydroxybutanoyl-CoA <=> Crotonoyl-CoA + H2O (R03026, EC 4.2.1.17). Catalysed by 3-hydroxyacyl-CoA dehydrogenase / enoyl-CoA hydratase / 3-hydroxybutyryl-CoA epimerase: JT17_00060.
* 5-Phosphoribosylamine <=> 5'-Phosphoribosylglycinamide. ATP + 5-Phosphoribosylamine + Glycine <=> ADP + Orthophosphate + 5'-Phosphoribosylglycinamide (R04144, EC 6.3.4.13). Catalysed by phosphoribosylamine---glycine ligase: JT17_05160.
* 5'-Phosphoribosylglycinamide <=> 5'-Phosphoribosyl-N-formylglycinamide. 10-Formyltetrahydrofolate + 5'-Phosphoribosylglycinamide <=> Tetrahydrofolate + 5'-Phosphoribosyl-N-formylglycinamide (R04325, EC 2.1.2.2). Catalysed by phosphoribosylglycinamide formyltransferase 1: purN (JT17_09855).
* 5'-Phosphoribosyl-N-formylglycinamide <=> 2-(Formamido)-N1-(5'-phosphoribosyl)acetamidine. ATP + 5'-Phosphoribosyl-N-formylglycinamide + L-Glutamine + H2O <=> ADP + Orthophosphate + 2-(Formamido)-N1-(5'-phosphoribosyl)acetamidine + L-Glutamate (R04463, EC 6.3.5.3). Catalysed by phosphoribosylformylglycinamidine synthase: JT17_05965.
* 2-(Formamido)-N1-(5'-phosphoribosyl)acetamidine <=> Aminoimidazole ribotide. ATP + 2-(Formamido)-N1-(5'-phosphoribosyl)acetamidine <=> ADP + Orthophosphate + Aminoimidazole ribotide (R04208, EC 6.3.3.1). Catalysed by phosphoribosylformylglycinamidine cyclo-ligase: JT17_10340.
* Aminoimidazole ribotide <=> 5-Carboxyamino-1-(5-phospho-D-ribosyl)imidazole. ATP + Aminoimidazole ribotide + HCO3- <=> ADP + Orthophosphate + 5-Carboxyamino-1-(5-phospho-D-ribosyl)imidazole (R07404, EC 6.3.4.18). Catalysed by 5-(carboxyamino)imidazole ribonucleotide synthase: JT17_01135.
* 5-Carboxyamino-1-(5-phospho-D-ribosyl)imidazole <=> 1-(5-Phospho-D-ribosyl)-5-amino-4-imidazolecarboxylate (R07405, EC 5.4.99.18). Catalysed by 5-(carboxyamino)imidazole ribonucleotide mutase: purE (JT17_01145).
* 1-(5-Phospho-D-ribosyl)-5-amino-4-imidazolecarboxylate <=> 1-(5'-Phosphoribosyl)-5-amino-4-(N-succinocarboxamide)-imidazole. ATP + 1-(5-Phospho-D-ribosyl)-5-amino-4-imidazolecarboxylate + L-Aspartate <=> ADP + Orthophosphate + 1-(5'-Phosphoribosyl)-5-amino-4-(N-succinocarboxamide)-imidazole (R04591, EC 6.3.2.6). Catalysed by phosphoribosylaminoimidazole-succinocarboxamide synthase: JT17_06160.
* 1-(5'-Phosphoribosyl)-5-amino-4-(N-succinocarboxamide)-imidazole <=> 1-(5'-Phosphoribosyl)-5-amino-4-imidazolecarboxamide. 1-(5'-Phosphoribosyl)-5-amino-4-(N-succinocarboxamide)-imidazole <=> Fumarate + 1-(5'-Phosphoribosyl)-5-amino-4-imidazolecarboxamide (R04559, EC 4.3.2.2). Catalysed by adenylosuccinate lyase: JT17_11250.
* 1-(5'-Phosphoribosyl)-5-amino-4-imidazolecarboxamide <=> 1-(5'-Phosphoribosyl)-5-formamido-4-imidazolecarboxamide. 10-Formyltetrahydrofolate + 1-(5'-Phosphoribosyl)-5-amino-4-imidazolecarboxamide <=> Tetrahydrofolate + 1-(5'-Phosphoribosyl)-5-formamido-4-imidazolecarboxamide (R04560, EC 2.1.2.3). Catalysed by phosphoribosylaminoimidazolecarboxamide formyltransferase / IMP cyclohydrolase: purH.
* (2S,3S)-3-Hydroxy-2-methylbutanoyl-CoA <=> 2-Methylacetoacetyl-CoA. (2S,3S)-3-Hydroxy-2-methylbutanoyl-CoA + NAD+ <=> 2-Methylacetoacetyl-CoA + NADH + H+ (R04203, EC 1.1.1.35). Catalysed by 3-hydroxyacyl-CoA dehydrogenase / enoyl-CoA hydratase / 3-hydroxybutyryl-CoA epimerase: JT17_00060.
* (2S,3S)-3-Hydroxy-2-methylbutanoyl-CoA <=> 2-Methylbut-2-enoyl-CoA. (2S,3S)-3-Hydroxy-2-methylbutanoyl-CoA <=> 2-Methylbut-2-enoyl-CoA + H2O (R04204, EC 4.2.1.17). Catalysed by 3-hydroxyacyl-CoA dehydrogenase / enoyl-CoA hydratase / 3-hydroxybutyryl-CoA epimerase: JT17_00060.
* 2-Octaprenyl-6-methoxy-1,4-benzoquinone <=> 2-Octaprenyl-3-methyl-6-methoxy-1,4-benzoquinone. 2-Octaprenyl-6-methoxy-1,4-benzoquinone + S-Adenosyl-L-methionine <=> 2-Octaprenyl-3-methyl-6-methoxy-1,4-benzoquinone + S-Adenosyl-L-homocysteine (R04990). Catalysed by demethylmenaquinone methyltransferase / 2-methoxy-6-polyprenyl-1,4-benzoquinol methylase: ubiE.
* 2-Octaprenyl-3-methyl-5-hydroxy-6-methoxy-1,4-benzoquinone <=> Ubiquinone-8. 2-Octaprenyl-3-methyl-5-hydroxy-6-methoxy-1,4-benzoquinone + S-Adenosyl-L-methionine <=> Ubiquinone-8 + S-Adenosyl-L-homocysteine (R05614, EC 2.1.1.64). Catalysed by 2-polyprenyl-6-hydroxyphenyl methylase / 3-demethylubiquinone-9 3-methyltransferase: JT17_01125.
* UDP-glucose <=> D-Glucose 1-phosphate. UTP + D-Glucose 1-phosphate <=> Diphosphate + UDP-glucose (R00289, EC 2.7.7.9). Catalysed by UTP--glucose-1-phosphate uridylyltransferase: JT17_01315.
* D-Fructose <=> D-Fructose 6-phosphate. ATP + D-Fructose <=> ADP + D-Fructose 6-phosphate (R00760, EC 2.7.1.4). Catalysed by fructokinase: JT17_06465.
* Sucrose <=> D-Fructose. Sucrose + H2O <=> D-Fructose + D-Glucose (R00801, EC 3.2.1.26). Catalysed by beta-fructofuranosidase: JT17_09840.
* Enzyme N6-(dihydrolipoyl)lysine + NAD+ <=> Enzyme N6-(lipoyl)lysine + NADH + H+ (R07618, EC 1.8.1.4). Catalysed by dihydrolipoyl dehydrogenase: JT17_01165.

## Other genes on the map
* JT17_05225: thiosulfate sulfurtransferase [K02439; EC 2.8.1.1]
* JT17_08700: phosphate acyltransferase [K03621; EC 2.3.1.274]

This pathway is Biosynthesis of secondary metabolites - Glaesserella parasuis KL0318.
KEGG pathway hpak01110

## Modules complete in this genome
* Valine/isoleucine biosynthesis, pyruvate => valine / 2-oxobutanoate => isoleucine (M00019)
* Cysteine biosynthesis, serine => cysteine (M00021)
* Shikimate pathway, phosphoenolpyruvate + erythrose-4P => chorismate (M00022)
* Tryptophan biosynthesis, chorismate => tryptophan (M00023)
* Menaquinone biosynthesis, chorismate (+ polyprenyl-PP) => menaquinol (M00116)
* Ubiquinone biosynthesis, prokaryotes, chorismate (+ polyprenyl-PP) => ubiquinol (M00117)
* Threonine biosynthesis, aspartate => homoserine => threonine (M00018)
* Heme biosynthesis, plants and bacteria, glutamate => heme (M00121)
* Leucine biosynthesis, 2-oxoisovalerate => 2-oxoisocaproate (M00432)
